Biosynthesis of nucleotide sugars - Neisseria elongata
KEGG pathway nel01250
Organism: Neisseria elongata (Prokaryotes > Bacteria > Betaproteobacteria > Neisseria)
Derived from the reference map by orthology, which does not show that the pathway is active here.
Class: Pathway map

[UDP-MurNAc biosynthesis, Fru-6P => UDP-MurNAc (module M00995, complete in this genome)]
(1) D-Fructose 6-phosphate => D-Glucosamine 6-phosphate. L-Glutamine + D-Fructose 6-phosphate <=> L-Glutamate + D-Glucosamine 6-phosphate (R00768, EC 2.6.1.16). Catalysed by glutamine---fructose-6-phosphate transaminase (isomerizing): NELON_02385.
(2) D-Glucosamine 6-phosphate => alpha-D-Glucosamine 1-phosphate. alpha-D-Glucosamine 1-phosphate <=> D-Glucosamine 6-phosphate (R02060, EC 5.4.2.10). Catalysed by phosphoglucosamine mutase: glmM (NELON_04185).
(3) alpha-D-Glucosamine 1-phosphate => N-Acetyl-alpha-D-glucosamine 1-phosphate. Acetyl-CoA + alpha-D-Glucosamine 1-phosphate <=> CoA + N-Acetyl-alpha-D-glucosamine 1-phosphate (R05332, EC 2.3.1.157). Catalysed by bifunctional UDP-N-acetylglucosamine pyrophosphorylase / glucosamine-1-phosphate N-acetyltransferase: glmU (NELON_02390).
(4) N-Acetyl-alpha-D-glucosamine 1-phosphate => UDP-N-acetyl-alpha-D-glucosamine. UTP + N-Acetyl-alpha-D-glucosamine 1-phosphate <=> Diphosphate + UDP-N-acetyl-alpha-D-glucosamine (R00416, EC 2.7.7.23). Catalysed by bifunctional UDP-N-acetylglucosamine pyrophosphorylase / glucosamine-1-phosphate N-acetyltransferase: glmU.
(5) UDP-N-acetyl-alpha-D-glucosamine => UDP-N-acetyl-3-(1-carboxyvinyl)-D-glucosamine. Phosphoenolpyruvate + UDP-N-acetyl-alpha-D-glucosamine <=> UDP-N-acetyl-3-(1-carboxyvinyl)-D-glucosamine + Orthophosphate (R00660, EC 2.5.1.7). Catalysed by UDP-N-acetylglucosamine 1-carboxyvinyltransferase: NELON_10870.
(6) UDP-N-acetyl-3-(1-carboxyvinyl)-D-glucosamine => UDP-N-acetylmuramate. UDP-N-acetylmuramate + NAD+ <=> UDP-N-acetyl-3-(1-carboxyvinyl)-D-glucosamine + NADH + H+ (R03191, EC 1.3.1.98). Catalysed by UDP-N-acetylmuramate dehydrogenase: NELON_05955. Alternatively: UDP-N-acetylmuramate + NADP+ <=> UDP-N-acetyl-3-(1-carboxyvinyl)-D-glucosamine + NADPH + H+ (R03192, EC 1.3.1.98). Catalysed by UDP-N-acetylmuramate dehydrogenase: NELON_05955.

[CMP-KDO biosynthesis, ribulose-5P => CMP-KDO (module M00063, complete in this genome)]
(1) D-Ribulose 5-phosphate => D-Arabinose 5-phosphate. D-Arabinose 5-phosphate <=> D-Ribulose 5-phosphate (R01530, EC 5.3.1.13). Catalysed by arabinose-5-phosphate isomerase: NELON_11395.
(2) D-Arabinose 5-phosphate => 3-Deoxy-D-manno-octulosonate 8-phosphate. 3-Deoxy-D-manno-octulosonate 8-phosphate + Orthophosphate <=> Phosphoenolpyruvate + D-Arabinose 5-phosphate + H2O (R03254, EC 2.5.1.55). Catalysed by 2-dehydro-3-deoxyphosphooctonate aldolase (KDO 8-P synthase): NELON_10725.
(3) 3-Deoxy-D-manno-octulosonate 8-phosphate => 3-Deoxy-D-manno-octulosonate. 3-Deoxy-D-manno-octulosonate 8-phosphate + H2O <=> 3-Deoxy-D-manno-octulosonate + Orthophosphate (R03350, EC 3.1.3.45). Catalysed by 3-deoxy-D-manno-octulosonate 8-phosphate phosphatase (KDO 8-P phosphatase): NELON_02035.
(4) 3-Deoxy-D-manno-octulosonate => CMP-3-deoxy-D-manno-octulosonate. CTP + 3-Deoxy-D-manno-octulosonate <=> Diphosphate + CMP-3-deoxy-D-manno-octulosonate (R03351, EC 2.7.7.38). Catalysed by 3-deoxy-manno-octulosonate cytidylyltransferase (CMP-KDO synthetase): NELON_08130.

[dTDP-L-Rha biosynthesis, Glc-1P => dTDP-L-Rha (module M00793, complete in this genome)]
(1) D-Glucose 1-phosphate => dTDP-glucose. dTTP + D-Glucose 1-phosphate <=> Diphosphate + dTDP-glucose (R02328, EC 2.7.7.24). Catalysed by glucose-1-phosphate thymidylyltransferase: NELON_09295.
(2) dTDP-glucose => dTDP-4-oxo-6-deoxy-D-glucose. dTDP-glucose <=> dTDP-4-oxo-6-deoxy-D-glucose + H2O (R06513, EC 4.2.1.46). Catalysed by dTDP-glucose 4,6-dehydratase: NELON_09300.
(3) dTDP-4-oxo-6-deoxy-D-glucose <=> dTDP-4-dehydro-beta-L-rhamnose (R06514, EC 5.1.3.13). Catalysed by dTDP-4-dehydrorhamnose 3,5-epimerase: NELON_09290.
(4) dTDP-4-dehydro-beta-L-rhamnose => dTDP-L-rhamnose. dTDP-L-rhamnose + NADP+ <=> dTDP-4-dehydro-beta-L-rhamnose + NADPH + H+ (R02777, EC 1.1.1.133). Catalysed by dTDP-4-dehydrorhamnose reductase: NELON_04680, NELON_09445.

[UDP-MurNAc biosynthesis, anhMurNAc => UDP-MurNAc (module M00996, complete in this genome)]
(1) 1,6-Anhydro-N-acetyl-beta-muramate => N-Acetylmuramic acid 6-phosphate. ATP + 1,6-Anhydro-N-acetyl-beta-muramate + H2O <=> ADP + N-Acetylmuramic acid 6-phosphate (R12755, EC 2.7.1.170). Catalysed by anhydro-N-acetylmuramic acid kinase: NELON_03575.
(2) N-Acetylmuramic acid 6-phosphate => N-Acetylmuramate. N-Acetylmuramic acid 6-phosphate + H2O <=> N-Acetylmuramate + Orthophosphate (R11785, EC 3.1.3.105). Catalysed by N-acetyl-D-muramate 6-phosphate phosphatase: NELON_06495.
(3) N-Acetylmuramate => N-Acetylmuramic acid alpha-1-phosphate. N-Acetylmuramate + ATP <=> N-Acetylmuramic acid alpha-1-phosphate + ADP (R11024, EC 2.7.1.221). Catalysed by N-acetylmuramate 1-kinase: NELON_00740.
(4) N-Acetylmuramic acid alpha-1-phosphate => UDP-N-acetylmuramate. N-Acetylmuramic acid alpha-1-phosphate + UTP <=> UDP-N-acetylmuramate + Diphosphate (R11025, EC 2.7.7.99). Catalysed by N-acetyl-alpha-D-muramate 1-phosphate uridylyltransferase: NELON_00835.

[UDP-Glc biosynthesis, Glc => UDP-Glc (module M00549, complete in this genome)]
(1) alpha-D-Glucose => alpha-D-Glucose 6-phosphate. ATP + alpha-D-Glucose <=> ADP + alpha-D-Glucose 6-phosphate (R01786, EC 2.7.1.2). Catalysed by glucokinase: NELON_03085.
(2) alpha-D-Glucose 6-phosphate => D-Glucose 1-phosphate. D-Glucose 1-phosphate <=> alpha-D-Glucose 6-phosphate (R00959, EC 5.4.2.2). Catalysed by phosphomannomutase / phosphoglucomutase: NELON_05080.
(3) D-Glucose 1-phosphate => UDP-glucose. UTP + D-Glucose 1-phosphate <=> Diphosphate + UDP-glucose (R00289, EC 2.7.7.9). Catalysed by UTP--glucose-1-phosphate uridylyltransferase: NELON_09335.

[UDP-Gal biosynthesis, Gal => UDP-Gal (module M00554, complete in this genome)]
(1) alpha-D-Galactose => alpha-D-Galactose 1-phosphate. ATP + alpha-D-Galactose <=> ADP + alpha-D-Galactose 1-phosphate (R01092, EC 2.7.1.6). Catalysed by galactokinase: NELON_07465.
(2) alpha-D-Galactose 1-phosphate => UDP-alpha-D-galactose. UDP-glucose + alpha-D-Galactose 1-phosphate <=> D-Glucose 1-phosphate + UDP-alpha-D-galactose (R00955, EC 2.7.7.12). Catalysed by UDPglucose--hexose-1-phosphate uridylyltransferase: NELON_07430.

[ADP-LDmanHep biosynthesis, sedoheptulose-7P => ADP-LDmanHep (module M00064, partly present)]
(1) Sedoheptulose 7-phosphate <=> D-glycero-beta-D-manno-Heptose 7-phosphate (R05645, EC 5.3.1.28). Catalysed by D-sedoheptulose 7-phosphate isomerase: NELON_08630.
(2) D-glycero-beta-D-manno-Heptose 7-phosphate => D-glycero-beta-D-manno-Heptose 1,7-bisphosphate. Reaction R05646. No gene is listed for this step.
(3) D-glycero-beta-D-manno-Heptose 1,7-bisphosphate => D-glycero-beta-D-manno-Heptose 1-phosphate. D-glycero-beta-D-manno-Heptose 1,7-bisphosphate + H2O <=> D-glycero-beta-D-manno-Heptose 1-phosphate + Orthophosphate (R05647, EC 3.1.3.82). Catalysed by D-glycero-D-manno-heptose 1,7-bisphosphate phosphatase: NELON_02325.
(4) D-glycero-beta-D-manno-Heptose 1-phosphate => ADP-D-glycero-beta-D-manno-heptose. ATP + D-glycero-beta-D-manno-Heptose 1-phosphate <=> Diphosphate + ADP-D-glycero-beta-D-manno-heptose (R05644, EC 2.7.7.70). Catalysed by D-glycero-beta-D-manno-heptose 1-phosphate adenylyltransferase: NELON_10900.
(5) ADP-D-glycero-beta-D-manno-heptose <=> ADP-L-glycero-beta-D-manno-heptose (R05176, EC 5.1.3.20). Catalysed by ADP-L-glycero-D-manno-heptose 6-epimerase: NELON_08220.

[UDP-ManNAc3NAcA biosynthesis, UDP-GlcNAc => UDP-ManNAc3NAcA (module M01035, partly present)]
(1) UDP-N-acetyl-alpha-D-glucosamine => UDP-N-acetyl-2-amino-2-deoxy-D-glucuronate. UDP-N-acetyl-alpha-D-glucosamine + 2 NAD+ + H2O <=> UDP-N-acetyl-2-amino-2-deoxy-D-glucuronate + 2 NADH + 2 H+ (R00421, EC 1.1.1.136). Catalysed by UDP-N-acetyl-D-glucosamine dehydrogenase: NELON_10580.
(2) UDP-N-acetyl-2-amino-2-deoxy-D-glucuronate => UDP-2-acetamido-2-deoxy-alpha-D-ribo-hex-3-uluronate. UDP-N-acetyl-2-amino-2-deoxy-D-glucuronate + NAD+ <=> UDP-2-acetamido-2-deoxy-alpha-D-ribo-hex-3-uluronate + NADH + H+ (R10140, EC 1.1.1.335). Catalysed by UDP-N-acetyl-2-amino-2-deoxyglucuronate dehydrogenase: NELON_10585.
(3) UDP-2-acetamido-2-deoxy-alpha-D-ribo-hex-3-uluronate => UDP-2-acetamido-3-amino-2,3-dideoxy-alpha-D-glucuronate. UDP-2-acetamido-2-deoxy-alpha-D-ribo-hex-3-uluronate + L-Glutamate <=> UDP-2-acetamido-3-amino-2,3-dideoxy-alpha-D-glucuronate + 2-Oxoglutarate (R10141, EC 2.6.1.98). Catalysed by UDP-2-acetamido-2-deoxy-ribo-hexuluronate aminotransferase: NELON_05890.
(4) UDP-2-acetamido-3-amino-2,3-dideoxy-alpha-D-glucuronate => UDP-2,3-diacetamido-2,3-dideoxy-alpha-D-glucuronate. Acetyl-CoA + UDP-2-acetamido-3-amino-2,3-dideoxy-alpha-D-glucuronate <=> CoA + UDP-2,3-diacetamido-2,3-dideoxy-alpha-D-glucuronate (R10100, EC 2.3.1.201). Catalysed by UDP-2-acetamido-3-amino-2,3-dideoxy-glucuronate N-acetyltransferase: NELON_05885.
(5) UDP-2,3-diacetamido-2,3-dideoxy-alpha-D-glucuronate => UDP-2,3-diacetamido-2,3-dideoxy-alpha-D-mannuronate. Reaction R09600. No gene is listed for this step.

[GDP-DDmanHep biosynthesis, sedoheptulose-7P => GDP-DDmanHep (module M01028, partly present)]
(1) Sedoheptulose 7-phosphate <=> D-glycero-alpha-D-manno-Heptose 7-phosphate (R09769, EC 5.3.1.28). Catalysed by D-sedoheptulose 7-phosphate isomerase: NELON_08630.
(2) D-glycero-alpha-D-manno-Heptose 7-phosphate => D-glycero-alpha-D-manno-Heptose 1,7-bisphosphate. Reaction R09770. No gene is listed for this step.
(3) D-glycero-alpha-D-manno-Heptose 1,7-bisphosphate => D-glycero-alpha-D-manno-Heptose 1-phosphate. D-glycero-alpha-D-manno-Heptose 1,7-bisphosphate + H2O <=> D-glycero-alpha-D-manno-Heptose 1-phosphate + Orthophosphate (R09771, EC 3.1.3.83). Catalysed by D-glycero-D-manno-heptose 1,7-bisphosphate phosphatase: NELON_02325.
(4) D-glycero-alpha-D-manno-Heptose 1-phosphate => GDP-D-glycero-alpha-D-manno-heptose. Reaction R09772. No gene is listed for this step.

[Further reactions]
UDP-N-acetyl-alpha-D-glucosamine => UDP-2-acetamido-4-dehydro-2,6-dideoxyglucose. UDP-N-acetyl-alpha-D-glucosamine <=> UDP-2-acetamido-4-dehydro-2,6-dideoxyglucose + H2O (R10266, EC 4.2.1.135). Catalysed by UDP-N-acetylglucosamine 4,6-dehydratase: NELON_02985.
CDP-4-dehydro-6-deoxy-D-glucose => CDP-4-dehydro-3,6-dideoxy-D-glucose. CDP-4-dehydro-3,6-dideoxy-D-glucose + NAD+ + H2O <=> CDP-4-dehydro-6-deoxy-D-glucose + NADH + H+ (R03391, EC 1.17.1.1). Catalysed by CDP-4-dehydro-6-deoxyglucose reductase, E3: NELON_04145.
CDP-4-dehydro-6-deoxy-D-glucose => CDP-4-dehydro-3,6-dideoxy-D-glucose. CDP-4-dehydro-3,6-dideoxy-D-glucose + NADP+ + H2O <=> CDP-4-dehydro-6-deoxy-D-glucose + NADPH + H+ (R03392, EC 1.17.1.1). Catalysed by CDP-4-dehydro-6-deoxyglucose reductase, E3: NELON_04145.
D-Mannose 6-phosphate <=> D-Mannose 1-phosphate (R01818, EC 5.4.2.8). Catalysed by phosphomannomutase / phosphoglucomutase: NELON_05080.
UDP-glucose <=> UDP-alpha-D-galactose (R00291, EC 5.1.3.2). Catalysed by UDP-glucose 4-epimerase: NELON_10720.
alpha-D-Glucose 6-phosphate <=> D-Fructose 6-phosphate (R13199, EC 5.3.1.9). Catalysed by glucose-6-phosphate isomerase: NELON_03095.
N-Acetyl-D-glucosamine => N-Acetyl-alpha-D-glucosamine 1-phosphate. N-Acetyl-D-glucosamine + ATP <=> N-Acetyl-alpha-D-glucosamine 1-phosphate + ADP (R08968, EC 2.7.1.162, 2.7.1.-). Catalysed by N-acetylmuramate 1-kinase: NELON_00740.

[Modules complete in this genome]
CMP-KDO biosynthesis, ribulose-5P => CMP-KDO (M00063)
UDP-Glc biosynthesis, Glc => UDP-Glc (M00549)
UDP-Gal biosynthesis, Gal => UDP-Gal (M00554)
dTDP-L-Rha biosynthesis, Glc-1P => dTDP-L-Rha (M00793)
UDP-GlcNAc biosynthesis, prokaryotes, Fru-6P => UDP-GlcNAc (M00909)
UDP-MurNAc biosynthesis, Fru-6P => UDP-MurNAc (M00995)
UDP-MurNAc biosynthesis, anhMurNAc => UDP-MurNAc (M00996)
